Beta oxidation of phytanic acid (peroxisomal) in Homo sapiens
Subsystem of blankName (saracardoso/Metabolic_Models), a genome-scale metabolic model of Homo sapiens. It holds 21 reactions and 24 genes.

reaction | equation | compartment | EC | gene rule | PMID
MAR03480 | AMP + phytanoyl-CoA + PPi <-> ATP + CoA + phytanic acid | cytosol | 6.2.1.24 | SLC27A2 | 11356164, 11356164
MAR03482 | AMP + phytanoyl-CoA + PPi <-> ATP + CoA + phytanic acid | peroxisome | 6.2.1.24 | SLC27A2 | 11356164, 11356164, 10198260
MAR03484 | AKG + O2 + phytanoyl-CoA -> 2-hydroxyphytanoyl-CoA + CO2 + succinate | peroxisome | 1.14.11.18 | PHYH | 8954107, 8954107, 16186124, 11555634
MAR03486 | 2-hydroxyphytanoyl-CoA -> 2(S)-pristanal + formyl-CoA | peroxisome | 4.1.-.- | HACL1 or KRTAP11-1 | 10468558, 10468558, 9166898 Closed in the default model.
MAR03488 | 2(S)-pristanal + H2O + NAD+ -> (2R,6S,10S)-pristanate + 2 H+ + NADH | peroxisome | 1.14.11.18 | PHYH | 9662422, 9662422, 11356164, 11356164
MAR03489 | (2R,6S,10S)-pristanate + ATP + CoA <-> (2S)-pristanoyl-CoA + AMP + PPi | peroxisome | 6.2.1.3 | ACSL4 or ACSBG1 or ACOT2 or ACSL3 or ACSBG2 or SLC27A2 or ACSL1 or ACSL6 or ACOT4 or ACSL5 or MEIKIN | 11356164, 11356164
MAR03498 | (2S)-pristanoyl-CoA + O2 -> H2O2 + trans-2,3-dehydropristanoyl-CoA | peroxisome | 1.3.3.6 | ACOX3 or ACOX1 | 11356164, 9271077, 11356164, 8387517, 8943006, 15599942
MAR03501 | H2O + trans-2,3-dehydropristanoyl-CoA -> 3-hydroxypristanoyl-CoA | peroxisome | 4.2.1.17 | HADHA and EHHADH and ECI1 and ECI2 | 11060359, 16385454, 8902629, 9089413
MAR03503 | 3-hydroxypristanoyl-CoA + NAD+ -> 3-ketopristanoyl-CoA + H+ + NADH | peroxisome | 1.1.1.35, 1.1.1.211 | ACAA1 and EHHADH and HSD17B4 | 11060359, 16385454, 8902629, 9089413
MAR03505 | 3-ketopristanoyl-CoA + CoA -> 4,8,12-trimethyltridecanoyl-CoA + propanoyl-CoA | peroxisome | 2.3.1.154 | ACAA1 and MYO5B | 10706581, 16685654
MAR03506 | 4,8,12-trimethyltridecanoyl-CoA + O2 -> (4R,8R,12R)-trimethyl-(2E)-tridecenoyl-CoA + H2O2 | peroxisome | 1.3.3.6 | ACOX3 or ACOX1 | 11356164, 9271077, 11356164, 9271077, 9469587
MAR03508 | (4R,8R,12R)-trimethyl-(2E)-tridecenoyl-CoA + H2O -> 3(R)-hydroxy-(4R,8R,12R)-trimethyl-tridecanoyl-CoA | peroxisome | 4.2.1.17 | HADHA and EHHADH and ECI1 and ECI2 | 11060359, 11060359
MAR03509 | 3(R)-hydroxy-(4R,8R,12R)-trimethyl-tridecanoyl-CoA + NAD+ -> 3-oxo-(4R,8R,12R)-trimethyl-tridecanoyl-CoA + H+ + NADH | peroxisome | 1.1.1.35, 1.1.1.211 | ACAA1 and EHHADH and HSD17B4 | 11060359, 11060359
MAR03510 | 3-oxo-(4R,8R,12R)-trimethyl-tridecanoyl-CoA + CoA -> (2R,6R,10R)-trimethyl-hendecanoyl-CoA + acetyl-CoA | peroxisome | 2.3.1.16 | ACAA1 and MYO5B | 11060359, 11060359
MAR03511 | (2R,6R,10R)-trimethyl-hendecanoyl-CoA -> (2S,6R,10R)-trimethyl-hendecanoyl-CoA | peroxisome | 5.1.99.4 | AMACR | 11060359, 11060359
MAR03512 | (2S,6R,10R)-trimethyl-hendecanoyl-CoA + O2 -> (2S,6R,10R)-trimethyl-(2E)-hendecenoyl-CoA + H2O2 | peroxisome | 1.3.3.6 | ACOX3 or ACOX1 | 11356164, 9271077, 11356164, 9271077
MAR03513 | (2S,6R,10R)-trimethyl-(2E)-hendecenoyl-CoA + H2O -> 3(R)-hydroxy-(2S,6R,10)-trimethyl-hendecanoyl-CoA | peroxisome | 4.2.1.17 | HADHA and EHHADH and ECI1 and ECI2 | 11060359, 11060359
MAR03514 | 3(R)-hydroxy-(2S,6R,10)-trimethyl-hendecanoyl-CoA + NAD+ -> 3-oxo-(2S,6R,10R)-trimethyl-hendecanoyl-CoA + H+ + NADH | peroxisome | 1.1.1.35, 1.1.1.211 | ACAA1 and EHHADH and HSD17B4 | 11060359, 11060359
MAR03515 | 3-oxo-(2S,6R,10R)-trimethyl-hendecanoyl-CoA + CoA -> 4(R),8-dimethyl-nonanoyl-CoA + propanoyl-CoA | peroxisome | 2.3.1.154 | ACAA1 and MYO5B | 11060359, 11060359
MAR03491 | (2R)-pristanoyl-CoA -> (2S)-pristanoyl-CoA | peroxisome | 5.1.99.4 | AMACR | 11060344, 11060359, 7649182 Closed in the default model.
MAR03493 | (2R)-pristanoyl-CoA + AMP + PPi -> ATP + CoA + pristanic acid | peroxisome | 6.2.1.- | SLC27A2 | 11356164, 11356164, 10198260 Closed in the default model.

Genes: SLC27A2, PHYH, HACL1, KRTAP11-1, ACSL4, ACSBG1, ACOT2, ACSL3, ACSBG2, ACSL1, ACSL6, ACOT4, ACSL5, MEIKIN, AMACR, ACOX3, ACOX1, HADHA, EHHADH, ECI1, ECI2, ACAA1, HSD17B4, MYO5B